Path2Models BMID000000142358: Fatty acid elongation
Organism: Desulfocapsa sulfexigens (strain DSM 10523 / SB164P1)
1 reaction and 4 genes.
The model assigns no subsystems; reactions are grouped by the KEGG pathway of their KEGG reaction, so a group may be only a fragment of its pathway. Arrows are two-way because the pipeline did not curate directions.

1. Palmitoyl-CoA hydrolase (MNXR1988_i), EC 3.1.2.2, 3.1.2.22
   H2O + palmitoyl-CoA <-> H(+) + palmitate + CoA  (intracellular)
   Genes: UWK_02191 or UWK_00352 or UWK_01050 or UWK_01840